Pathway: Degradation of aromatic compounds - Croceimicrobium hydrocarbonivorans
KEGG pathway chyd01220
Organism: Croceimicrobium hydrocarbonivorans (Prokaryotes > Bacteria > Bacteroidota > Croceimicrobium)
Projected from a reference pathway through KEGG orthologs, so not all of it need apply to this organism.
Class: Pathway map

## Reactions
- 2-Hydroxymuconate semialdehyde => 2-Hydroxymuconate. 2-Hydroxymuconate semialdehyde + NAD+ + H2O <=> 2-Hydroxymuconate + NADH + H+ (R02762, EC 1.2.1.85). Catalysed by aminomuconate-semialdehyde/2-hydroxymuconate-6-semialdehyde dehydrogenase: H4K34_09055.
- 2-Hydroxy-5-methyl-cis,cis-muconic semialdehyde => 2-Hydroxy-5-methyl-cis,cis-muconate. 2-Hydroxy-5-methyl-cis,cis-muconic semialdehyde + NAD+ + H2O <=> 2-Hydroxy-5-methyl-cis,cis-muconate + NADH + H+ (R05353, EC 1.2.1.85). Catalysed by aminomuconate-semialdehyde/2-hydroxymuconate-6-semialdehyde dehydrogenase: H4K34_09055.
